Exchange and demand reactions in Lactiplantibacillus plantarum
Subsystem of Lactobacillus plantarum strain 1 (Tjmoutinho/Lactobacillus), a genome-scale metabolic model of Lactiplantibacillus plantarum. It holds 101 reactions.

Boundary reactions, extracellular, both ways: H+; L-methionine R-oxide; Pb; Glycine; L-alanylglycine; ala-L-Thr-L; ala-L-glu-L; Salicin; Cd2+; GLUM; D-Fructose; Glycerol-3-phosphate; H2O; L-Glutamate; Na+; Cu2+; L-Arabinose; D-Mannitol; Cys-Gly; GLCN; NH3; Fe2+; Maltose; Glycerol; Gly-Met; Phosphate; L-Methionine; Choline sulfate; Zn2+; Choline; ala-L-asp-L; Sucrose; Dulcose; Gly-Phe; D-Serine; L-Serine; Xylose; Ferrichrome; D-Methionine; N-Acetyl-D-glucosamine; Butyro-betaine; Gly-Cys; Ursin; XAN; Gly-Gln; Allantoin; Riboflavin; Sorbitol; D-Alanine; Galactose; L-Malate; 2-Oxoglutarate; Cytosine; Mg; D-Mannose; Thiamin; L-Lactate; L-Lysine; BET; Gly-Tyr; fe3; Mn2+; Co2+; ARSENOBETAINE; L-Methionine S-oxide; Hg2+; Ala-Leu; gly-asp-L; D-Glucose; TRHL; D-Ribose; HYXN; crotonobetaine; gly-pro-L; Gly-Leu; BIOT; O2; gly-glu-L; Ala-Gln; Uracil; L-Glutamine; met-L-ala-L; gly-asn-L; K+; Ala-His; CELB; CO2; ocdca; Folate; Nicotinamide ribonucleotide; Sulfate; L-Isoleucine; Spermidine; L-Valine; Cl-; Ca2+; Menaquinone 7; Heme; PAN; Lanosterol.

Boundary reactions, cytosol, both ways: Biomass.